Organism: Rattus norvegicus
Category: Metabolic

Description
A triglyceride (TG, triacylglycerol, TAG, or triacylglyceride) is an ester derived from glycerol and three fatty acids. Triglycerides are the main constituents of body fat in humans and other animals, as well as vegetable fat. They are also present in the blood to enable the bidirectional transference of adipose fat and blood glucose from the liver, and are a major component of human skin oils (Wikipedia). De novo biosynthesis of triglycerides is also known as the phosphatidic acid pathway, and it is mainly associated with the liver and adipose tissue. All membrane-localized enzymes are coloured dark green in the image. First, dihydroxyacetone phosphate (or glycerone phosphate) from glycolysis is used by the cytosolic enzyme glycerol-3-phosphate dehydrogenase [NAD(+)] to synthesize sn-glycerol 3-phosphate. Second, the mitochondrial outer membrane enzyme glycerol-3-phosphate acyltransferase esterifies an acyl-group to the sn-1 position of sn-glycerol 3-phosphate to form 1-acyl-sn-glycerol 3-phosphate (lysophosphatidic acid or LPA). The next three steps are localized to the endoplasmic reticulum membrane. The enzyme 1-acyl-sn-glycerol-3-phosphate acyltransferase converts LPA into phosphatidic acid (1,2-diacyl-sn-glycerol 3-phosphate) by esterifying an acyl-group to the sn-2 position of the glycerol backbone. Next, magnesium-dependent phosphatidate phosphatase catalyzes the conversion of phosphatidic acid into diacylglycerol. Last, the enzyme diacylglycerol O-acyltransferase synthesizes triacylglycerol from diacylglycerol and a fatty acyl-CoA.

Reactions and transport
1. NADH + Dihydroxyacetone phosphate + Hydrogen Ion => NAD + Glycerol 3-phosphate; catalyst: Glycerol-3-phosphate dehydrogenase [NAD(+)], cytoplasmic (Gpd1l)
2. Docosanoyl-CoA + Glycerol 3-phosphate => Coenzyme A + LPA(22:0/0:0); catalyst: Glycerol-3-phosphate acyltransferase 2, mitochondrial (Gpat2)
3. Transport: LPA(22:0/0:0) [Mitochondrial Outer Membrane] => LPA(22:0/0:0) [Endoplasmic Reticulum Membrane]
4. Isododecanoyl-CoA + LPA(22:0/0:0) => Coenzyme A + PA(22:0/i-12:0); catalyst: 1-acylglycerol-3-phosphate O-acyltransferase 1
5. Water + PA(22:0/i-12:0) => DG(22:0/i-12:0/0:0) + Phosphate; catalyst: Lipin 2
6. DG(22:0/i-12:0/0:0) + Isododecanoyl-CoA => Coenzyme A + TG(22:0/i-12:0/i-12:0); catalyst: Diacylglycerol O-acyltransferase (Dgat1)

Linked pathways
Glycolysis via Dihydroxyacetone phosphate

Proteins
Glycerol-3-phosphate dehydrogenase [NAD(+)] (Gpd1l, D3ZAP9); Glycerol-3-phosphate acyltransferase 2, mitochondrial (Gpat2, D3ZI76); 1-acylglycerol-3-phosphate O-acyltransferase 1; Lipin 2; Diacylglycerol O-acyltransferase 1 (Dgat1, Q9ERM3)

Metabolites
Coenzyme A; DG(22:0/i-12:0/0:0); Dihydroxyacetone phosphate; Docosanoyl-CoA; Glycerol 3-phosphate; Hydrogen Ion; Isododecanoyl-CoA; LPA(22:0/0:0); NAD; NADH; PA(22:0/i-12:0); Phosphate; TG(22:0/i-12:0/i-12:0); Water

Pathway: De Novo Triacylglycerol Biosynthesis TG(22:0/i-12:0/i-12:0) (SMP0106281, PW107322)